Triacylglycerol Synthesis in an organism or community that the file does not name
Subsystem of Model Exported from COBRA Toolbox (Rimmi-K/chkn26), a genome-scale metabolic model of an organism or community that the file does not name. It holds 10 reactions and 21 genes.
The model file names no subsystems; reactions are grouped by the subsystem or pathway that their identifiers have in BiGG, VMH, KEGG or MetaCyc, so a group may be only a fragment of its pathway.

1. glycerol-3-phosphate acyltransferase, EC 2.3.1.15
   R total Coenzyme A + Glycerol 3-phosphate → lysophosphatidic acid + Coenzyme A  (cytosol)
   Genes: G_422609

2. 1-acylglycerol-3-phosphate O-acyltransferase 1
   R total 2 coenzyme A + lysophosphatidic acid → Coenzyme A + phosphatidate(2-)  (cytosol)
   Genes: G_772114 or G_426788 or G_421578 or G_418550 or G_421898 or G_770506 or G_421925

3. phosphatidic acid phosphatase, EC 3.1.3.4
   Water + phosphatidate(2-) → diglyceride + hydrogenphosphate  (cytosol)
   Genes: G_421059

4. lipase, EC 3.1.1.3
   diglyceride + Water → R total + proton + monoacylglycerol 2  (cytosol)
   Genes: G_417165

5. monoacylglycerol acyltransferase, EC 2.3.1.22
   R total Coenzyme A + monoacylglycerol 2 → Coenzyme A + diglyceride  (cytosol)
   Genes: G_424811 or G_426437

6. diacylglycerol acyltransferase
   R total 3 Coenzyme A + diglyceride → Coenzyme A + triglyceride  (cytosol)
   Genes: G_421309

7. lipase, EC 3.1.1.3
   Water + triglyceride → R total 3 position + diglyceride + proton  (cytosol)
   Genes: G_417165

8. glycerol-3-phosphate acyltransferase, EC 2.3.1.15
   R total Coenzyme A + Glycerol 3-phosphate → lysophosphatidic acid + Coenzyme A  (mitochondria)
   Genes: G_423895 or G_426550

9. dihydroxyacetone phosphate acyltransferase, Peroxisomal, EC 2.3.1.42
   R total Coenzyme A + Dihydroxyacetone phosphate → acyl-dihydroxyacetone phosphate + Coenzyme A  (endosome)
   Genes: G_424321

10. lipase, extracellular, EC 3.1.1.3, 3.1.1.34
   Water + triglyceride → R total 3 position + diglyceride + proton  (extracellular Space)
   Genes: G_423916 or G_426846 or G_427495 or G_771374 or G_396219

Genes: G_422609, G_423895, G_426550, G_417165, G_424811, G_426437, G_424321, G_423916, G_426846, G_427495, G_771374, G_396219, G_421059, G_772114, G_426788, G_421578, G_418550, G_421898, G_770506, G_421925, G_421309